One subsystem of Ponti (uditakankananonononono/mega27-02-virtual-cell), a genome-scale metabolic model of an organism or community that the file does not name: 5 reactions.
The model file names no subsystems; reactions are grouped by the subsystem or pathway that their identifiers have in BiGG, VMH, KEGG or MetaCyc, so a group may be only a fragment of its pathway.

1. DH23t
   2,3-Dihydroxybenzoate [cytosol] + H+ [cytosol] → 2,3-dihydroxybenzoate [extracellular space]

Boundary reactions, extracellular space, leaves the system: Acetamide; 2-Aminoethylphosphonate.

Boundary reactions, cytosol, both ways: Biotin.

Boundary reactions, extracellular space, both ways: (R)-Pantothenate.

Subsystem: Transport of unknown mechanism